Aminoacyl-tRNA biosynthesis in an organism or community that the file does not name
Subsystem of allOutput (diCenzo-GC/S_meliloti_pSymA_swapping), a genome-scale metabolic model of an organism or community that the file does not name. It holds 21 reactions and 22 genes.
The model file names no subsystems; reactions are grouped by the subsystem or pathway that their identifiers have in BiGG, VMH, KEGG or MetaCyc, so a group may be only a fragment of its pathway.

1. L-Tyrosyl-tRNA(Tyr) synthetase, EC 6.1.1.1
   tRNA(Tyr) + H+ + ATP + L-Tyrosine → PPi + AMP + L-Tyrosyl-tRNA(Tyr)  (cytosol)
   Genes: Annotated_BL225C.CDS.8626

2. L-Alanyl-tRNA(Ala) synthetase, EC 6.1.1.7
   tRNA(Ala) + H+ + ATP + L-Alanine → PPi + AMP + L-Alanyl-tRNA  (cytosol)
   Genes: Annotated_BL225C.CDS.8684

3. L-Arginyl-tRNA(Arg) synthetase, EC 6.1.1.19
   tRNA(Arg) + H+ + ATP + L-Arginine → PPi + AMP + L-Arginyl-tRNA  (cytosol)
   Genes: Annotated_BL225C.CDS.8295

4. L-Aspartyl-tRNA(Asn) synthetase, EC 6.1.1.23
   tRNA(Asp) + H+ + ATP + L-Aspartate → PPi + AMP + Asp-tRNA(Asn)  (cytosol)
   Genes: unknown gene

5. L-Aspartyl-tRNA(Asn) amidotransferase, EC 6.3.5.6
   H2O + ATP + Asp-tRNA(Asn) + L-Asparagine → H+ + Phosphate + ADP + L-Glutamate + Asn-tRNA(Asn)  (cytosol)
   Genes: Annotated_BL225C.CDS.1012 and Annotated_BL225C.CDS.8077 and Annotated_BL225C.CDS.8076

6. L-Glutamyl-tRNA(Gln) synthetase, EC 6.1.1.24
   tRNA(Gln) + H+ + ATP + L-Glutamate → PPi + AMP + Glu-tRNA(Gln)  (cytosol)
   Genes: unknown gene

7. L-Glutamyl-tRNA(Gln) amidotransferase, EC 6.3.5.7
   H2O + ATP + L-Glutamine + Glu-tRNA(Gln) → H+ + Phosphate + ADP + L-Glutamate + Gln-tRNA(Gln)  (cytosol)
   Genes: Annotated_BL225C.CDS.1012 and Annotated_BL225C.CDS.8077 and Annotated_BL225C.CDS.8076

8. L-Cysteinyl-tRNA(Cys) synthetase, EC 6.1.1.16
   tRNA(Cys) + H+ + ATP + L-Cysteine → PPi + AMP + L-Cysteinyl-tRNA(Cys)  (cytosol)
   Genes: Annotated_BL225C.CDS.7877

9. L-Glycyl-tRNA(Gly) synthetase, EC 6.1.1.14
   tRNA(Gly) + H+ + ATP + Glycine → PPi + AMP + Glycyl-tRNA(Gly)  (cytosol)
   Genes: Annotated_BL225C.CDS.7612 and Annotated_BL225C.CDS.7608

10. L-Histidyl-tRNA(His) synthetase, EC 6.1.1.21
   tRNA(His) + H+ + ATP + L-Histidine → PPi + AMP + L-Histidyl-tRNA(His)  (cytosol)
   Genes: Annotated_BL225C.CDS.7544

11. L-Isoleucyl:tRNA(Ile) synthetase, EC 6.1.1.5
   tRNA(Ile) + H+ + ATP + L-Isoleucine → PPi + AMP + L-Isoleucyl-tRNA(Ile)  (cytosol)
   Genes: Annotated_BL225C.CDS.7554

12. L-Leucyl-tRNA(Leu) synthetase, EC 6.1.1.4
   tRNA(Leu) + H+ + ATP + L-Leucine → PPi + AMP + L-Leucyl-tRNA  (cytosol)
   Genes: Annotated_BL225C.CDS.10232

13. L-Lysyl-tRNA(Lys) synthetase, EC 6.1.1.6
   tRNA(Lys) + H+ + ATP + L-Lysine → PPi + AMP + L-Lysyl-tRNA  (cytosol)
   Genes: Annotated_BL225C.CDS.9866

14. L-Methionyl-tRNA(Met) synthetase, EC 6.1.1.10
   tRNA(Met) + H+ + ATP + L-Methionine → PPi + AMP + L-Methionyl-tRNA  (cytosol)
   Genes: Annotated_BL225C.CDS.8415

15. L-Phenylalanyl-tRNA(Phe) synthetase, EC 6.1.1.20
   tRNA(Phe) + H+ + ATP + L-Phenylalanine → PPi + AMP + L-Phenylalanyl-tRNA(Phe)  (cytosol)
   Genes: Annotated_BL225C.CDS.10528 and Annotated_BL225C.CDS.10529

16. L-Prolyl-tRNA(Pro) synthetase, EC 6.1.1.15
   tRNA(Pro) + H+ + ATP + L-Proline → PPi + AMP + L-Prolyl-tRNA(Pro)  (cytosol)
   Genes: Annotated_BL225C.CDS.8052

17. L-Seryl-tRNA(Ser) synthetase, EC 6.1.1.11
   tRNA(Ser) + H+ + ATP + L-Serine → PPi + AMP + L-Seryl-tRNA(Ser)  (cytosol)
   Genes: Annotated_BL225C.CDS.8304

18. L-Threonyl-tRNA(Thr) synthetase, EC 6.1.1.3
   tRNA(Thr) + H+ + ATP + L-Threonine → PPi + AMP + L-Threonyl-tRNA(Thr)  (cytosol)
   Genes: Annotated_BL225C.CDS.8194

19. L-Tryptophanyl-tRNA(Trp) synthetase, EC 6.1.1.2
   tRNA(Trp) + H+ + ATP + L-Tryptophan → PPi + AMP + L-Tryptophanyl-tRNA(Trp)  (cytosol)
   Genes: Annotated_BL225C.CDS.7180

20. L-Valyl-tRNA(Val) synthetase, EC 6.1.1.9
   tRNA(Val) + H+ + ATP + L-Valine → PPi + AMP + L-Valyl-tRNA(Val)  (cytosol)
   Genes: Annotated_BL225C.CDS.8288

21. L-Aspartyl-tRNA(Asp) synthetase, EC 6.1.1.12, 6.1.1.23
   tRNA(Asp) + H+ + ATP + L-Aspartate → PPi + AMP + L-Aspartyl-tRNA(Asp)  (cytosol)
   Genes: Annotated_BL225C.CDS.7960